ppGpp biosynthesis in an organism or community that the file does not name
Subsystem of 0_base (AuReMe/MeneVal), a genome-scale metabolic model of an organism or community that the file does not name. It holds 5 reactions and 3 genes.
The model file names no subsystems; reactions are grouped by the subsystem or pathway that their identifiers have in BiGG, VMH, KEGG or MetaCyc, so a group may be only a fragment of its pathway.

1. GTP pyrophosphokinase
   ATP + GDP => ppGpp + AMP + H+  (cytosol)
   Genes: (c3347) or (c4475)

2. Guanosine-3',5'-bis(Diphosphate) 3'-pyrophosphohydrolase
   ppGpp + H2O => diphosphate + GDP  (cytosol)
   Genes: c4475

3. GTP pyrophosphokinase
   ATP + GTP => AMP + pppGpp + H+  (cytosol)
   Genes: (c3347) or (c4475)

4. Guanosine-5'-triphosphate,3'-diphosphate pyrophosphatase
   H2O + pppGpp => H+ + phosphate + ppGpp  (cytosol)
   Genes: c4699

5. Guanosine-3',5'-bis(Diphosphate) 3'-pyrophosphohydrolase
   pppGpp + H2O => diphosphate + GTP  (cytosol)
   Genes: c4475

Genes: c3347, c4475, c4699